# Tyrosine metabolism - Sphingobium sp. CAP-1
KEGG pathway spca00350
Organism: Sphingobium sp. CAP-1 (Prokaryotes > Bacteria > Alphaproteobacteria > Sphingobium)
Genes are placed on KEGG's reference pathway by orthology. The organism may not use every step.
Only part of this genome's gene assignments is listed here.
Class: Metabolism > Amino acid metabolism

Tyrosine degradation, tyrosine => homogentisate (module M00044, partly present)
1. L-Tyrosine => 3-(4-Hydroxyphenyl)pyruvate. Reaction R00734 or R00729.
2. 3-(4-Hydroxyphenyl)pyruvate => Homogentisate. Reaction R02521.
3. Homogentisate => 4-Maleylacetoacetate. Homogentisate + Oxygen <=> 4-Maleylacetoacetate (R02519, EC 1.13.11.5). Catalysed by homogentisate 1,2-dioxygenase: GL174_15950.
4. 4-Maleylacetoacetate <=> 4-Fumarylacetoacetate (R03181, EC 5.2.1.2). Catalysed by maleylacetoacetate isomerase: maiA (GL174_15960).
5. 4-Fumarylacetoacetate => Acetoacetate + Fumarate. Acetoacetate + Fumarate <=> 4-Fumarylacetoacetate + H2O (R01364, EC 3.7.1.2). Catalysed by fumarylacetoacetase: fahA (GL174_15955).

Homoprotocatechuate degradation, homoprotocatechuate => 2-oxohept-3-enedioate (module M00533, partly present)
1. 3,4-Dihydroxyphenylacetate <=> 2-Hydroxy-5-carboxymethylmuconate semialdehyde. Reaction R03303.
2. 2-Hydroxy-5-carboxymethylmuconate semialdehyde <=> 5-Carboxymethyl-2-hydroxymuconate. 2-Hydroxy-5-carboxymethylmuconate semialdehyde + NAD+ + H2O <=> 5-Carboxymethyl-2-hydroxymuconate + NADH + H+ (R04418, EC 1.1.1.312, 1.2.1.60). Catalysed by 5-carboxymethyl-2-hydroxymuconic-semialdehyde dehydrogenase: hpaE (GL174_14865); 2-hydroxy-4-carboxymuconate semialdehyde hemiacetal dehydrogenase: GL174_18740.
3. 5-Carboxymethyl-2-hydroxymuconate => 5-Carboxy-2-oxohept-3-enedioate. Reaction R04379.
4. 5-Carboxy-2-oxohept-3-enedioate => 2-Hydroxyhepta-2,4-dienedioate. 5-Carboxy-2-oxohept-3-enedioate <=> 2-Hydroxyhepta-2,4-dienedioate + CO2 (R04380, EC 4.1.1.68). Catalysed by 5-oxopent-3-ene-1,2,5-tricarboxylate decarboxylase / 2-hydroxyhepta-2,4-diene-1,7-dioate isomerase: GL174_14850.
5. 2-Hydroxyhepta-2,4-dienedioate <=> 2-Oxohept-3-enedioate. 2-Oxohept-3-enedioate <=> 2-Hydroxyhepta-2,4-dienedioate (R04134, EC 5.3.3.-). Catalysed by 5-oxopent-3-ene-1,2,5-tricarboxylate decarboxylase / 2-hydroxyhepta-2,4-diene-1,7-dioate isomerase: GL174_14850.

Further reactions
3,4-Dihydroxyphenylacetaldehyde => 3,4-Dihydroxyphenylacetate. 3,4-Dihydroxyphenylacetaldehyde + NAD+ + H2O <=> 3,4-Dihydroxyphenylacetate + NADH + H+ (R03300, EC 1.2.1.39). Catalysed by phenylacetaldehyde dehydrogenase: GL174_14815.
4-Hydroxyphenylacetaldehyde <=> 4-Hydroxyphenylacetate. 4-Hydroxyphenylacetaldehyde + NAD+ + H2O <=> 4-Hydroxyphenylacetate + NADH + H+ (R02695, EC 1.2.1.39). Catalysed by phenylacetaldehyde dehydrogenase: GL174_14815.
4-Hydroxyphenylacetaldehyde => 4-Hydroxyphenylethanol. 4-Hydroxyphenylethanol + NAD+ <=> 4-Hydroxyphenylacetaldehyde + NADH + H+ (R04304, EC 1.1.1.90). Catalysed by aryl-alcohol dehydrogenase: GL174_19415.
2-Hydroxy-5-carboxymethylmuconate semialdehyde <=> 5-Carboxymethyl-2-hydroxymuconate. 2-Hydroxy-5-carboxymethylmuconate semialdehyde + NADP+ + H2O <=> 5-Carboxymethyl-2-hydroxymuconate + NADPH + H+ (R04419, EC 1.1.1.312). Catalysed by 2-hydroxy-4-carboxymuconate semialdehyde hemiacetal dehydrogenase: GL174_18740.
2-Hydroxyhepta-2,4-dienedioate => 2,4-Dihydroxyhept-2-enedioate. 2-Hydroxyhepta-2,4-dienedioate + H2O <=> 2,4-Dihydroxyhept-2-enedioate (R06897, EC 4.2.1.-). Catalysed by 2-oxo-hept-3-ene-1,7-dioate hydratase: hpaH (GL174_14835).
2-Oxohept-3-enedioate => 2,4-Dihydroxyhept-2-enedioate. 2-Oxohept-3-enedioate + H2O <=> 2,4-Dihydroxyhept-2-enedioate (R04132, EC 4.2.1.-). Catalysed by 2-oxo-hept-3-ene-1,7-dioate hydratase: hpaH.
